One subsystem of EMBL GEMs Helicobacter apodemus MIT 03 7007, a genome-scale metabolic model of Helicobacter apodemus MIT 03 7007: 23 reactions and 15 genes.
The model file names no subsystems; reactions are grouped by the subsystem or pathway that their identifiers have in BiGG, VMH, KEGG or MetaCyc, so a group may be only a fragment of its pathway.

- Cadmium [periplasm] → Cadmium [cytosol]. Cadmium (+2) transport in via permease (no H+), encoded by WP_034554210.1.
- H+ [cytosol] + 2 Chloride [periplasm] → 2 Chloride [cytosol] + H+ [periplasm]. Chloride transport out via proton antiport (2:1) (periplasm), no gene assigned.
- Co2+ [periplasm] → Co2+ [cytosol]. Cobalt transport in via permease (no H+), encoded by WP_034554210.1.
- Reduced FMN + Isethionic acid + O2 → FMN + Glycolaldehyde + H+ + H2O + Sulfite in the cytosol. FMNH2-dependent monooxygenase (EC 1.14.14.5), no gene assigned.
- Ethanesulfonate + Reduced FMN + O2 → Acetaldehyde + FMN + H+ + H2O + Sulfite in the cytosol. FMNH2-dependent monooxygenase (ethanesulfonate), no gene assigned.
- Butanesulfonate + Reduced FMN + O2 → Butanal + FMN + H+ + H2O + Sulfite in the cytosol. FMNH2-dependent monooxygenase (butanesulfonate) (EC 1.14.14.5), no gene assigned.
- Reduced FMN + O2 + Sulfoacetate → FMN + Glyoxylate + H+ + H2O + Sulfite in the cytosol. FMNH2-dependent monooxygenase (sulfoacetate), no gene assigned.
- Fe2+ [periplasm] → Fe2+ [cytosol]. Iron (+2) transport in via permease (no H+), encoded by WP_034554210.1.
- ATP [cytosol] + H2O [cytosol] + Fe3+ [periplasm] → ADP [cytosol] + Fe3+ [cytosol] + H+ [cytosol] + Phosphate [cytosol]. Iron (III) transport via ABC system (periplasm to cytoplasm) (EC 3.6.3.30), encoded by WP_034552201.1 and WP_034552203.1 and WP_034552205.1.
- ATP [cytosol] + H2O [cytosol] + Fe-enterobactin [periplasm] → ADP [cytosol] + Fe-enterobactin [cytosol] + H+ [cytosol] + Phosphate [cytosol]. Fe-enterobactin transport via ABC system (periplasm) (EC 3.6.3.34), no gene assigned.
- 2 Fe-enterobactin + Reduced riboflavin → 2 Enterochelin + 2 Fe2+ + 2 H+ + Riboflavin in the cytosol. Fe-enterobactin reduction (Fe(III)-unloading), no gene assigned.
- Enterochelin [periplasm] + H+ [periplasm] → H+ [cytosol] + Enterochelin [extracellular space]. Enterochelin transport (secretion periplasm), no gene assigned.
- 2 H+ [cytosol] + Magnesium [periplasm] ⇌ Magnesium [cytosol] + 2 H+ [periplasm]. Magnesium (Mg+2) transport in/out via proton antiport (periplasm), no gene assigned.
- Mn2+ [periplasm] → Mn2+ [cytosol]. Manganese transport in via permease (no H+), encoded by WP_034554210.1.
- Sodium [cytosol] + H+ [periplasm] → H+ [cytosol] + Sodium [periplasm]. Sodium transport out via proton antiport (cytoplasm to periplasm), encoded by WP_034553413.1.
- Ammonium [periplasm] ⇌ Ammonium [cytosol]. Ammonia reversible transport (periplasm), spontaneous (no gene).
- ATP [cytosol] + H2O [cytosol] + Nickel [periplasm] → ADP [cytosol] + H+ [cytosol] + Nickel [cytosol] + Phosphate [cytosol]. Nickel transport via ABC system (uptake, periplasm) (EC 3.6.3.24), encoded by (WP_034552678.1 and WP_034552681.1 and WP_034552683.1) or (WP_034554759.1 and WP_034555242.1 and WP_034555248.1 and WP_034555356.1 and WP_034555357.1).
- Nitrite [cytosol] + Nitrate [periplasm] → Nitrate [cytosol] + Nitrite [periplasm]. Nitrate transport in via nitrite antiport (periplasm), no gene assigned.
- H+ [periplasm] + Sulfate [periplasm] → H+ [cytosol] + Sulfate [cytosol]. Sulfate transport in via proton symport (periplasm to cytoplasm), no gene assigned.
- ATP [cytosol] + Cu2+ [cytosol] + H2O [cytosol] → ADP [cytosol] + H+ [cytosol] + Phosphate [cytosol] + Cu2+ [periplasm]. Copper (Cu+2) ABC transporter (periplasm) (EC 3.6.3.4), encoded by WP_034553145.1.
- Cu2+ [periplasm] → Cu2+ [cytosol]. Copper transport in via permease (no H+), encoded by WP_034554210.1.
- ATP [cytosol] + H2O [cytosol] + Zinc [cytosol] → ADP [cytosol] + H+ [cytosol] + Phosphate [cytosol] + Zinc [periplasm]. Zinc (Zn+2) ABC transporter, efflux (periplasm) (EC 3.6.3.5), encoded by WP_052087254.1.
- Zinc [periplasm] → Zinc [cytosol]. Zinc transport in via permease (no H+), encoded by WP_034554210.1.

Genes: WP_034554210.1, WP_034553145.1, WP_034552201.1, WP_034552203.1, WP_034552205.1, WP_034553413.1, WP_034552678.1, WP_034552681.1, WP_034552683.1, WP_034554759.1, WP_034555242.1, WP_034555248.1, WP_034555356.1, WP_034555357.1, WP_052087254.1

Subsystem: Inorganic Ion Transport and Metabolism